One subsystem of 164 (SBRG/bigg_models), a genome-scale metabolic model of an organism or community that the file does not name: 56 reactions and 43 genes.

- H2O [cytosol] + core oligosaccharide lipid A [cytosol] + ATP [cytosol] → H+ [cytosol] + ADP [cytosol] + Phosphate [cytosol] + core oligosaccharide lipid A [periplasm]. Core oligosaccharide lipid A transport via ABC system (periplasm), encoded by SFxv_0985.
- core oligosaccharide lipid A + Undecaprenyl diphosphate → core oligosaccharide lipid A diphosphate + Undecaprenyl phosphate in the periplasm. Lipid A core kinase (periplasm), encoded by SFxv_2495.
- H2O [cytosol] + core oligosaccharide lipid A diphosphate [periplasm] + ATP [cytosol] → H+ [cytosol] + ADP [cytosol] + core oligosaccharide lipid A diphosphate [extracellular] + Phosphate [cytosol]. Core oligosaccharide lipid A diphosphate transport via ABC system (periplasm to extracellular), encoded by SFxv_3553 and SFxv_3554 and SFxv_3552 and SFxv_4611 and SFxv_4609.
- Undecaprenyl phosphate [periplasm] → Undecaprenyl phosphate [cytosol]. Undecaprenyl phosphate transport (cytoplasm to periplasm), no gene assigned.
- Undecaprenyl phosphate + uridine 5''-diphospho-{beta}-4-deoxy-4-formamido-L-arabinose → undecaprenyl phosphate-4-amino-4-formyl-L-arabinose + UDP in the cytosol. Undecaprenyl phosphate-L-Ara4FN transferase, encoded by SFxv_2575.
- H2O + undecaprenyl phosphate-4-amino-4-formyl-L-arabinose → undecaprenyl phosphate-4-amino-4-deoxy-L-arabinose + Formate in the cytosol. Undecaprenyl phosphate-L-Ara4FN formylase, encoded by SFxv_2578.
- undecaprenyl phosphate-4-amino-4-deoxy-L-arabinose [cytosol] → undecaprenyl phosphate-4-amino-4-deoxy-L-arabinose [periplasm]. Transport (cytoplasm to periplasm), encoded by SFxv_2580 and SFxv_2581.
- undecaprenyl phosphate-4-amino-4-deoxy-L-arabinose + core oligosaccharide lipid A → 4-Amino-4-deoxy-L-arabinose modified core oligosaccharide lipid A + Undecaprenyl phosphate in the periplasm. LA4NTpp, encoded by SFxv_2579.
- ATP [cytosol] + H2O [cytosol] + 4-Amino-4-deoxy-L-arabinose modified core oligosaccharide lipid A [periplasm] → H+ [cytosol] + 4-Amino-4-deoxy-L-arabinose modified core oligosaccharide lipid A [extracellular] + Phosphate [cytosol] + ADP [cytosol]. Arabinose modified core oligosaccharide lipid A transport via ABC system (periplasm to extracellular), encoded by SFxv_3553 and SFxv_3554 and SFxv_3552 and SFxv_4611 and SFxv_4609.
- H2O [cytosol] + core oligosaccharide lipid A [periplasm] + ATP [cytosol] → H+ [cytosol] + ADP [cytosol] + Phosphate [cytosol] + core oligosaccharide lipid A [extracellular]. Core oligosaccharide lipid A transport via ABC system (periplasm to extracellular), encoded by SFxv_3553 and SFxv_3554 and SFxv_3552 and SFxv_4611 and SFxv_4609.
- H+ + core oligosaccharide lipid A + Hexadecanoate (n-C16:0) → hepta-acylated core oligosaccharide lipid A (E. coli) + H2O in the extracellular. Core oligosaccharide lipid A:hexadecanoate transferase (n-C16:0) (extracellular membrane), encoded by SFxv_0725.
- ATP [cytosol] + H2O [cytosol] + (enterobacterial common antigen)x4 core oligosaccharide lipid A [periplasm] → H+ [cytosol] + (enterobacterial common antigen)x4 core oligosaccharide lipid A [extracellular] + Phosphate [cytosol] + ADP [cytosol]. Enterobacterial common antigen (x4) core oligosaccharide lipid A transport via ABC system (periplasm to extracellular), encoded by SFxv_3553 and SFxv_3554 and SFxv_3552 and SFxv_4611 and SFxv_4609.
- Undecaprenyl-diphospho N-acetylglucosamine-N-acetylmannosaminuronate-N-acetamido-4,6-dideoxy-D-galactose [cytosol] → Undecaprenyl-diphospho N-acetylglucosamine-N-acetylmannosaminuronate-N-acetamido-4,6-dideoxy-D-galactose [periplasm]. Enterobacterial common antigen transferase (flippase, cytoplasm to periplasm), encoded by SFxv_4212.
- 2 Undecaprenyl-diphospho N-acetylglucosamine-N-acetylmannosaminuronate-N-acetamido-4,6-dideoxy-D-galactose → (enterobacterial common antigen)x2 undecaprenyl-diphosphate + H+ + Undecaprenyl diphosphate in the periplasm. Enterobacterial common antigen polymerase (periplasm), encoded by SFxv_4214 and SFxv_4205.
- (enterobacterial common antigen)x2 undecaprenyl-diphosphate + Undecaprenyl-diphospho N-acetylglucosamine-N-acetylmannosaminuronate-N-acetamido-4,6-dideoxy-D-galactose → H+ + (enterobacterial common antigen)x3 undecaprenyl-diphosphate + Undecaprenyl diphosphate in the periplasm. Enterobacterial common antigen polymerase (periplasm), encoded by SFxv_4214 and SFxv_4205.
- (enterobacterial common antigen)x3 undecaprenyl-diphosphate + Undecaprenyl-diphospho N-acetylglucosamine-N-acetylmannosaminuronate-N-acetamido-4,6-dideoxy-D-galactose → H+ + Undecaprenyl diphosphate + (enterobacterial common antigen)x4 undecaprenyl-diphosphate in the periplasm. Enterobacterial common antigen polymerase (periplasm), encoded by SFxv_4214 and SFxv_4205.
- UDPglucose + inner core oligosaccharide lipid A (E coli) → glucosyl-inner core oligosaccharide lipid A + H+ + UDP in the cytosol. Glucosyltransferase I (LPS core synthesis), encoded by SFxv_3997.
- H2O [cytosol] + ATP [cytosol] + KDO(2)-lipid IV(A) [periplasm] → H+ [cytosol] + KDO(2)-lipid IV(A) [extracellular] + ADP [cytosol] + Phosphate [cytosol]. KDO(2)-lipid IV A transport via ABC system (periplasm to extracellular), encoded by SFxv_3553 and SFxv_3554 and SFxv_3552 and SFxv_4611 and SFxv_4609.
- Phosphoenolpyruvate + H2O + D-Arabinose 5-phosphate → 3-Deoxy-D-manno-octulosonate 8-phosphate + Phosphate in the cytosol. 3-deoxy -D-manno-octulosonic -acid 8-phosphate synthase (EC 2.5.1.55), encoded by SFxv_1390.
- H2O + 3-Deoxy-D-manno-octulosonate 8-phosphate → 3-Deoxy-D-manno-2-octulosonate + Phosphate in the cytosol. 3-deoxy-manno-octulosonate-8-phosphatase (EC 3.1.3.45), encoded by SFxv_3551.
- 3-Deoxy-D-manno-2-octulosonate + CTP → Diphosphate + CMP-3-deoxy-D-manno-octulosonate in the cytosol. 3-deoxy-manno-octulosonate cytidylyltransferase (EC 2.7.7.38), encoded by SFxv_0989.
- 2,3,2'3'-Tetrakis(beta-hydroxymyristoyl)-D-glucosaminyl-1,6-beta-D-glucosamine 1,4'-bisphosphate + CMP-3-deoxy-D-manno-octulosonate → H+ + KDO-lipid IV(A) + CMP in the cytosol. 3-deoxy-D-manno-octulosonic acid transferase (EC 2.4.99.12), encoded by SFxv_4001.
- KDO-lipid IV(A) + CMP-3-deoxy-D-manno-octulosonate → H+ + CMP + KDO(2)-lipid IV(A) in the cytosol. 3-deoxy-D-manno-octulosonic acid transferase (EC 2.4.99.13), encoded by SFxv_4001.
- Dodecanoyl-ACP (n-C12:0ACP) + KDO(2)-lipid IV(A) → KDO(2)-lipid IV(A) with laurate + acyl carrier protein in the cytosol. Endotoxin Synthesis (lauroyl transferase) (EC 2.3.1.241), encoded by SFxv_1207.
- UDP-N-acetyl-D-glucosamine + (R)-3-Hydroxytetradecanoyl-[acyl-carrier protein] ⇌ UDP-3-O-(3-hydroxytetradecanoyl)-N-acetylglucosamine + acyl carrier protein in the cytosol. UDP-N-acetylglucosamine acyltransferase (EC 2.3.1.129), encoded by SFxv_1250 and SFxv_0181.
- UDP-3-O-(3-hydroxytetradecanoyl)-N-acetylglucosamine + H2O → UDP-3-O-(3-hydroxytetradecanoyl)-D-glucosamine + Acetate in the cytosol. UDP-3-O-acetylglucosamine deacetylase (EC 3.5.1.108), encoded by SFxv_0098.
- (R)-3-Hydroxytetradecanoyl-[acyl-carrier protein] + UDP-3-O-(3-hydroxytetradecanoyl)-D-glucosamine → H+ + UDP-2,3-bis(3-hydroxytetradecanoyl)glucosamine + acyl carrier protein in the cytosol. UDP-3-O-(3-hydroxymyristoyl)glucosamine acyltransferase (EC 2.3.1.191), encoded by SFxv_0179.
- 2,3-Bis(3-hydroxytetradecanoyl)-beta-D-glucosaminyl 1-phosphate + UDP-2,3-bis(3-hydroxytetradecanoyl)glucosamine → H+ + Lipid A Disaccharide + UDP in the cytosol. Lipid A disaccaride synthase (EC 2.4.1.182), encoded by SFxv_0182.
- Lipid A Disaccharide + ATP → H+ + ADP + 2,3,2'3'-Tetrakis(beta-hydroxymyristoyl)-D-glucosaminyl-1,6-beta-D-glucosamine 1,4'-bisphosphate in the cytosol. Tetraacyldisaccharide 4'kinase (EC 2.7.1.130), encoded by SFxv_0986.
- UDP-2,3-bis(3-hydroxytetradecanoyl)glucosamine + H2O → 2 H+ + 2,3-Bis(3-hydroxytetradecanoyl)-beta-D-glucosaminyl 1-phosphate + UMP in the cytosol. UDP-sugar hydrolase (EC 3.6.1.54), encoded by SFxv_0502.
- KDO(2)-lipid IV(A) with laurate + Myristoyl-ACP (n-C14:0ACP) → KDO(2)-lipid (A) + acyl carrier protein in the cytosol. Endotoxin Synthesis (myristoyl transferase) (EC 2.3.1.243), encoded by SFxv_2089.
- ADP-L-glycero-D-manno-heptose + KDO(2)-lipid (A) → H+ + ADP + heptosyl-kdo2-lipidA in the cytosol. Heptosyltransferase I (LPS core synthesis) (EC 2.4), encoded by SFxv_3990.
- ADP-L-glycero-D-manno-heptose + heptosyl-kdo2-lipidA → H+ + ADP + heptosyl-heptosyl-kdo2-lipidA in the cytosol. Heptosyltransferase II (LPS core synthesis) (EC 2), encoded by SFxv_3989.
- ATP + heptosyl-heptosyl-kdo2-lipidA → H+ + ADP + phospho-heptosyl-heptosyl-kdo2-lipidA in the cytosol. LPS heptose kinase I (LPS core synthesis), encoded by SFxv_3996.
- ADP-L-glycero-D-manno-heptose + phospho-heptosyl-heptosyl-kdo2-lipidA → H+ + ADP + heptosyl-phospho-heptosyl-heptosyl-kdo2-lipidA in the cytosol. Heptosyltransferase III (LPS core synthesis), encoded by SFxv_3998.
- KDO(2)-lipid (A) [cytosol] + H2O [cytosol] + ATP [cytosol] → KDO(2)-lipid (A) [periplasm] + ADP [cytosol] + H+ [cytosol] + Phosphate [cytosol]. Lipid A transport via ABC system (periplasm), encoded by SFxv_0985.
- KDO(2)-lipid (A) [periplasm] + ATP [cytosol] + H2O [cytosol] → H+ [cytosol] + ADP [cytosol] + Phosphate [cytosol] + KDO(2)-lipid (A) [extracellular]. Lipid A transport via ABC system (periplasm to extracellular), encoded by SFxv_3553 and SFxv_3554 and SFxv_3552 and SFxv_4611 and SFxv_4609.
- H+ + KDO(2)-lipid (A) + Hexadecanoate (n-C16:0) → hepta-acylated KDO(2)-lipid (A) + H2O in the extracellular. Lipid A:hexadecanoate transferase (n-C16:0) (extracellular membrane), encoded by SFxv_0725.
- KDO(2)-lipid (A) + phosphatidylethanolamine (dihexadec-9enoyl, n-C16:1) → 1,2-Diacyl-sn-glycerol (dihexadec-9-enoyl, n-C16:1) + phosphoethanolamine KDO(2)-lipid (A) in the periplasm. Phosphoethanolamine transferase (c-C16:1), encoded by SFxv_3904.
- H2O [cytosol] + phosphoethanolamine KDO(2)-lipid (A) [periplasm] + ATP [cytosol] → H+ [cytosol] + ADP [cytosol] + phosphoethanolamine KDO(2)-lipid (A) [extracellular] + Phosphate [cytosol]. Phosphoethanolamine lipid A transport via ABC system (periplasm to extracellular), encoded by SFxv_3553 and SFxv_3554 and SFxv_3552 and SFxv_4611 and SFxv_4609.
- KDO(2)-lipid (A) + phosphatidylethanolamine (dioctadec-11-enoyl, n-C18:1) → 1,2-Diacyl-sn-glycerol (dioctadec-11-enoyl, n-C18:1) + phosphoethanolamine KDO(2)-lipid (A) in the periplasm. Phosphoethanolamine transferase (c-C16:1), encoded by SFxv_3904.
- cis-hexadec-9-enoyl-[acyl-carrier protein] (n-C16:1) + KDO(2)-lipid IV(A) → acyl carrier protein + KDO(2)-lipid IV(A) with palmitoleoyl in the cytosol. Endotoxin Synthesis (palmitoleoyl ACP), encoded by SFxv_2690.
- Myristoyl-ACP (n-C14:0ACP) + KDO(2)-lipid IV(A) with palmitoleoyl → acyl carrier protein + cold adapted KDO(2)-lipid (A) in the cytosol. Endotoxin Synthesis (myristoyl transferase), encoded by SFxv_2089.
- H2O [cytosol] + cold adapted KDO(2)-lipid (A) [cytosol] + ATP [cytosol] → H+ [cytosol] + ADP [cytosol] + cold adapted KDO(2)-lipid (A) [periplasm] + Phosphate [cytosol]. Lipid (cold) A transport via ABC system (periplasm), encoded by SFxv_0985.
- H2O [cytosol] + ATP [cytosol] + cold adapted KDO(2)-lipid (A) [periplasm] → H+ [cytosol] + ADP [cytosol] + Phosphate [cytosol] + cold adapted KDO(2)-lipid (A) [extracellular]. Cold lipid A transport via ABC system (periplasm to extracellular), encoded by SFxv_3553 and SFxv_3554 and SFxv_3552 and SFxv_4611 and SFxv_4609.
- ATP [cytosol] + (O16 antigen)x4 core oligosaccharide lipid A [periplasm] + H2O [cytosol] → H+ [cytosol] + (O16 antigen)x4 core oligosaccharide lipid A [extracellular] + Phosphate [cytosol] + ADP [cytosol]. O16 antigen (x4) core oligosaccharide lipid A transport via ABC system (periplasm to extracellular), encoded by SFxv_3553 and SFxv_3554 and SFxv_3552 and SFxv_4611 and SFxv_4609.
- rhamanosyl-N-acetylglucosamyl-undecaprenyl diphosphate + Acetyl-CoA → CoA + O-acetyl-rhamanosyl-N-acetylglucosamyl-undecaprenyl diphosphate in the cytosol. Rhamanosyl-N-acetylglucosamyl-undecaprenyl diphosphate O-acetyltransferase (LPS O16 antigen biosynthesis), encoded by wbbJ.
- galactofuranosyl-glucosyl-O-acetyl-rhamanosyl-N-acetylglucosamyl-undecaprenyl diphosphate + UDPglucose → H+ + O16 antigen undecaprenyl diphosphate + UDP in the cytosol. Glucosyltransferase II (LPS O16 antigen biosynthesis), no gene assigned.
- Sedoheptulose 7-phosphate → D-Glycero-D-manno-heptose 7-phosphate in the cytosol. Sedoheptulose 7-phosphate isomerase (EC 5.3.1.28), encoded by SFxv_0289.
- D-Glycero-D-manno-heptose 7-phosphate + ATP → H+ + D-Glycero-D-manno-heptose 1,7-bisphosphate + ADP in the cytosol. D-glycero-D-manno-heptose 7-phosphate kinase, encoded by SFxv_3397.
- H2O + D-Glycero-D-manno-heptose 1,7-bisphosphate → Phosphate + D-Glycero-D-manno-heptose 1-phosphate in the cytosol. D-glycero-D-manno-heptose 1,7-bisphosphate phosphatase, encoded by SFxv_0201.
- H+ + D-Glycero-D-manno-heptose 1-phosphate + ATP → ADP-D-glycero-D-manno-heptose + Diphosphate in the cytosol. D-glycero-D-manno-hepose 1-phosphate adenyltransferase (EC 2.7.7.70), encoded by SFxv_3397.
- ADP-D-glycero-D-manno-heptose → ADP-L-glycero-D-manno-heptose in the cytosol. ADP-D-glycero-D-manno-heptose epimerase (EC 5.1.3.20), encoded by SFxv_3988.
- NAD+ + UDP-D-glucuronate → UDP-4-keto-pyranose + CO2 + NADH in the cytosol. UDP-glucuronate C-4'' decarboxylase (EC 1.1.1.305), encoded by SFxv_2577.
- UDP-4-keto-pyranose + L-Glutamate ⇌ 2-Oxoglutarate + uridine 5''-diphospho-{beta}-4-deoxy-4-amino-L-arabinose in the cytosol. UDP-4''-ketopentose:UDP-4-amino-4-deoxy-L-arabinose aminotransferase (EC 2.6.1.87), encoded by SFxv_2574.
- 10-Formyltetrahydrofolate + uridine 5''-diphospho-{beta}-4-deoxy-4-amino-L-arabinose → 5,6,7,8-Tetrahydrofolate + H+ + uridine 5''-diphospho-{beta}-4-deoxy-4-formamido-L-arabinose in the cytosol. UDP-L-Ara4N formyltransferase (EC 2.1.2.13), encoded by SFxv_2577.

Genes: SFxv_3553, SFxv_3554, SFxv_3552, SFxv_4611, SFxv_4609, SFxv_3988, SFxv_2495, SFxv_0985, SFxv_4214, SFxv_4205, SFxv_4212, SFxv_1207, SFxv_2089, SFxv_2690, SFxv_3997, SFxv_3397, SFxv_0201, SFxv_3996, SFxv_3990, SFxv_3989, SFxv_3998, SFxv_0989, SFxv_3551, SFxv_1390, SFxv_2579, SFxv_0725, SFxv_0182, SFxv_4001, wbbJ, SFxv_3904, SFxv_0289, SFxv_0986, SFxv_0179, SFxv_1250, SFxv_0181, SFxv_2577, SFxv_2574, SFxv_0098, SFxv_2580, SFxv_2581, SFxv_2578, SFxv_2575, SFxv_0502

Subsystem: Lipopolysaccharide Biosynthesis / Recycling